One subsystem of AGORA2 Acinetobacter baumannii Ab33333, a genome-scale metabolic model of Acinetobacter baumannii Ab33333, version 2.01: 13 reactions and 8 genes.

- ATP + Cobinamide + H+ ⇌ Adenosyl cobinamide + triphosphate(5-) in the cytosol. Cobinamide adenyltransferase (EC 2.5.1.17), no gene assigned.
- Adenosyl cobinamide + ATP → Adenosyl cobinamide phosphate + ADP + H+ in the cytosol. Adenosyl cobinamide kinase (EC 2.7.1.156), encoded by W9K_RS13485.
- Adenosyl cobinamide phosphate + GTP + H+ → Adenosine-GDP-cobinamide + Diphosphate in the cytosol. Adenosyl cobinamide phosphate guanyltransferase (EC 2.7.1.156), encoded by 1168590.3.1899_35.peg.
- Adenosine-GDP-cobinamide + N1-(alpha-D-ribosyl)-5,6-dimethylbenzimidazole → Adenosylcobalamin + GMP + H+ in the cytosol. Adenosylcobalamin 5-phosphate synthase (EC 3.1.3.73), encoded by 1168590.3.1895_38.peg.
- Adenosyl cobinamide + GTP → Adenosyl cobinamide phosphate + GDP + H+ in the cytosol. Adenosyl cobinamide kinase (GTP) (EC 2.7.1.156), encoded by W9K_RS13485.
- 2 S-Adenosyl-L-methionine + Coproporphyrinogen III → 2 CO2 + 2 5-Deoxyadenosine + 2 L-methionine + Protoporphyrinogen IX in the cytosol. Oxygen Independent coproporphyrinogen-III oxidase (EC 1.3.99.22), no gene assigned.
- 3 Fumarate + Protoporphyrinogen IX → Protoporphyrin + 3 Succinate in the cytosol. protoporphyrinogen oxidase (anaerobic) (EC 1.3.3.4), no gene assigned.
- ATP + Cob(I)yrinate a,c diamide + H+ → Adenosyl cobyrinate diamide + triphosphate(5-) in the cytosol. cob(I)yrinic acid a,c-diamide adenosyltransferase (EC 2.5.1.17), encoded by 1168590.3.602_30.peg.
- N1-(5-Phospho-alpha-D-ribosyl)-5,6-dimethylbenzimidazole + H2O → phosphate + N1-(alpha-D-ribosyl)-5,6-dimethylbenzimidazole in the cytosol. alpha-ribazole 5-phosphate phosphatase (EC 3.1.3.-), encoded by W9K_RS13475.
- S-Adenosyl-L-methionine + Uroporphyrinogen III ⇌ S-Adenosyl-L-homocysteine + H+ + Precorrin 1 in the cytosol. S adenosyl L methionine uroporphyrinogen III C methyltransferase, encoded by W9K_RS07770.
- S-Adenosyl-L-methionine + Precorrin 1 ⇌ S-Adenosyl-L-homocysteine + dihydrosirohydrochlorin in the cytosol. S adenosyl L methionine precorrin 1 C methyltransferase, encoded by W9K_RS07770.
- dihydrosirohydrochlorin + NAD+ → H+ + NADH + sirohydrochlorin in the cytosol. sirohydrochlorin dehydrogenase (NAD) (EC 1.3.1.76, 2.1.1.107), encoded by 1168590.3.751_1_2.peg or 1168590.3.751_1_2.peg or 1168590.3.780_1_2.peg or 1168590.3.780_1_2.peg.
- Fe2+ + sirohydrochlorin → 3 H+ + Siroheme in the cytosol. sirohydrochlorin ferrochelatase (EC 2.1.1.107, 1.3.1.76, 4.99.1.4), encoded by W9K_RS07770.

Genes: 1168590.3.1899_35.peg, W9K_RS13485, 1168590.3.1895_38.peg, 1168590.3.602_30.peg, W9K_RS07770, W9K_RS13475, 1168590.3.751_1_2.peg, 1168590.3.780_1_2.peg

Subsystem: Vitamin B12 metabolism